One subsystem of AGORA2 Helicobacter pylori Hp P 1b, a genome-scale metabolic model of Helicobacter pylori Hp P 1b, version 2.01: 10 reactions and 10 genes.
Reactions are grouped by the subsystem they have in other AGORA2 strains.

- L-alanine + H2O + NAD+ => H+ + NADH + Ammonium + Pyruvate in the cytoplasm. L-alanine dehydrogenase (EC 1.4.1.1), encoded by 992098.3.154.peg.
- L-alanine <=> D-alanine in the cytoplasm. Alanine Racemase (EC 5.1.1.1), encoded by 992098.3.1265.peg. Rhea 20252; KEGG R00401; MetaNetX MNXR95693.
- 2 D-alanine + ATP => ADP + D-Alanyl-D-alanine + H+ + phosphate in the cytoplasm. D-alanine--D-alanine ligase (EC 6.3.2.4), no gene assigned. MetaNetX MNXR614.
- D-alanine + FAD + H2O => FADH2 + Ammonium + Pyruvate in the cytoplasm. D-Amino acid dehydrogenase (EC 1.4.99.1), encoded by AYS57_RS06040. MetaNetX MNXR82105.
- N(omega)-(L-Arginino)succinate <=> L-arginine + Fumarate in the cytoplasm. Argininosuccinate Lyase (EC 4.3.2.1), encoded by 992098.3.1382_25.peg. Rhea 24023; KEGG R01086; MetaNetX MNXR95948.
- L-aspartate + ATP + Ammonium => ADP + L-asparagine + H+ + phosphate in the cytoplasm. L Aspartate ammonia ligase ADP forming, irreversible, encoded by WP_001197140.1.
- L-asparagine + H+ + Hydroxylamine <=> L-Aspartylhydroxamate + Ammonium in the cytoplasm. L-Asparagine:hydroxylamine gamma-aspartyltransferase, encoded by WP_000117363.1.
- L-asparagine + H2O => L-aspartate + Ammonium in the cytoplasm. L-Asparagine Amidohydrolase / Cyanoamino Acid Metabolism / Nitrogen Metabolism Ec:3.5.1.1 Ec:3.5.1.38, encoded by 992098.3.1028_15.peg. MetaNetX MNXR81754.
- L-aspartate => Fumarate + Ammonium in the cytoplasm. L-aspartase (EC 4.3.1.1), encoded by WP_001217501.1 or AYS57_RS04595. Rhea 16604; KEGG R00490; MetaNetX MNXR96099.
- 2-Oxoglutarate + L-aspartate <=> L-glutamate + Oxaloacetate in the cytoplasm. Aspartate Transaminase (EC 2.6.1.1), encoded by 992098.3.979.peg. Rhea 21827; KEGG R00355; MetaNetX MNXR96079.

Genes: 992098.3.154.peg, 992098.3.1265.peg, 992098.3.1382_25.peg, WP_001197140.1, WP_001217501.1, AYS57_RS04595, 992098.3.979.peg, AYS57_RS06040, WP_000117363.1, 992098.3.1028_15.peg

Subsystem: Alanine and aspartate metabolism